One subsystem of AGORA2 Porphyromonas uenonis 60 3, a genome-scale metabolic model of Porphyromonas uenonis 60 3, version 2.01: 14 reactions and 8 genes.
Reactions are grouped by the subsystem they have in other AGORA2 strains.

- Glyceraldehyde 3-phosphate + H+ + Pyruvate -> CO2 + 1-deoxy-D-xylulose 5-phosphate in the cytoplasm. 1-deoxy-D-xylulose 5-phosphate synthase (EC 4.1.3.37), encoded by 596327.3.1457.peg.
- 1-deoxy-D-xylulose 5-phosphate + H+ + NADPH <-> 2-C-methyl-D-erythritol 4-phosphate + NADP+ in the cytoplasm. 1-deoxy-D-xylulose reductoisomerase, reversible (EC 1.1.1.267), encoded by g.2611.peg.29.
- 2-C-methyl-D-erythritol 4-phosphate + CTP + H+ -> 4-(cytidine 5-diphospho)-2-C-methyl-D-erythritol + Diphosphate in the cytoplasm. 2-C-methyl-D-erythritol 4-phosphate cytidylyltransferase (EC 2.7.7.60), encoded by g.2611.peg.1731.
- 4-(cytidine 5-diphospho)-2-C-methyl-D-erythritol + ATP -> 2-phospho-4-(cytidine 5-diphospho)-2-C-methyl-D-erythritol + ADP + H+ in the cytoplasm. 4-(cytidine 5-diphospho)-2-C-methyl-D-erythritol kinase (EC 2.7.1.148), encoded by g.2611.peg.112.
- 2-phospho-4-(cytidine 5-diphospho)-2-C-methyl-D-erythritol -> 2-C-methyl-D-erythritol 2,4-cyclodiphosphate + CMP in the cytoplasm. 2-C-methyl-D-erythritol 2,4-cyclodiphosphate synthase (EC 4.6.1.12), encoded by g.2611.peg.1070.
- 2-C-methyl-D-erythritol 2,4-cyclodiphosphate + NADH -> 1-hydroxy-2-methyl-2-(E)-butenyl 4-diphosphate + H2O + NAD+ in the cytoplasm. 2C-methyl-D-erythritol 2,4 cyclodiphosphate dehydratase (EC 1.17.7.1), encoded by g.2611.peg.1455.
- 1-hydroxy-2-methyl-2-(E)-butenyl 4-diphosphate + H+ + NADH -> Dimethylallyl diphosphate + H2O + NAD+ in the cytoplasm. 1-hydroxy-2-methyl-2-(E)-butenyl 4-diphosphate reductase (dmpp) (EC 1.17.1.2), encoded by g.2611.peg.1422.
- 1-hydroxy-2-methyl-2-(E)-butenyl 4-diphosphate + H+ + NADPH <-> Dimethylallyl diphosphate + H2O + NADP+ in the cytoplasm. 4-hydroxy-3-methylbut-2-enyl diphosphate reductase (NADP), reversible (EC 1.17.1.2), encoded by g.2611.peg.1422.
- 1-hydroxy-2-methyl-2-(E)-butenyl 4-diphosphate + H+ + NADH -> H2O + Isopentenyl diphosphate + NAD+ in the cytoplasm. 1-hydroxy-2-methyl-2-(E)-butenyl 4-diphosphate reductase (ipdp) (EC 1.17.1.2), encoded by g.2611.peg.1422.
- 2-trans,6-trans,10-trans-geranylgeranyl diphosphate(3-) + Isopentenyl diphosphate -> all-trans-Pentaprenyl diphosphate + Diphosphate in the cytoplasm. geranylgeranyltranstransferase (EC 2.5.1.81), encoded by g.2611.peg.46.
- Isopentenyl diphosphate + all-trans-Pentaprenyl diphosphate -> all-trans-Hexaprenyl diphosphate + Diphosphate in the cytoplasm. trans-pentaprenyltranstransferase (EC 2.5.1.90), encoded by g.2611.peg.46.
- all-trans-Hexaprenyl diphosphate + Isopentenyl diphosphate -> all-trans-Heptaprenyl diphosphate + Diphosphate in the cytoplasm. trans-hexaprenyltranstransferase (EC 2.5.1.30), encoded by g.2611.peg.46.
- all-trans-Heptaprenyl diphosphate + Isopentenyl diphosphate -> all-trans-Octaprenyl diphosphate + Diphosphate in the cytoplasm. all-trans-Heptaprenyltransferase (EC 2.5.1.90), encoded by g.2611.peg.46.
- 1-hydroxy-2-methyl-2-(E)-butenyl 4-diphosphate + H+ + NADPH -> H2O + Isopentenyl diphosphate + NADP+ in the cytoplasm. isopentenyl-diphosphateNAD(P)+ oxidoreductase (EC 1.17.1.2), encoded by g.2611.peg.1422.

Genes: g.2611.peg.112, g.2611.peg.1422, g.2611.peg.29, 596327.3.1457.peg, g.2611.peg.46, g.2611.peg.1455, g.2611.peg.1070, g.2611.peg.1731

Subsystem: Terpenoid backbone biosynthesis